One subsystem of Model Exported from COBRA Toolbox (emilpaulitz/PCM), a genome-scale metabolic model of Arabidopsis thaliana: 32 reactions and 10 genes.

1. 15-cis-phytoene:plastoquinone oxidoreductase, EC 1.3.5.5
   Nicotinamide adenine dinucleotide + all-trans-Phytoene => Nicotinamide adenine dinucleotide - reduced + H+, proton + all-trans-Phytofluene  (chloroplast)
   Genes: HYC85_013735 or lcl_JACBKZ010000006.1_prot_KAF5947778.1_622

2. zeaxanthin,NADH:oxygen oxidoreductase, EC 1.14.15.21
   O2, oxygen + 2 H+, proton + 2 Reduced ferredoxin + Zeaxanthin => H2O, water + 2 Oxidized ferredoxin + Antheraxanthin  (chloroplast)

3. alpha-carotene,reduced ferredoxin [iron-sulfur] cluster:oxygen 3-oxidoreductase, EC 1.14.15.24
   O2, oxygen + 2 H+, proton + 2 Reduced ferredoxin + alpha-Carotene <=> H2O, water + 2 Oxidized ferredoxin + Zeinoxanthin  (chloroplast)
   Genes: lcl_JACBKZ010000001.1_prot_KAF5960029.1_1113

4. zeinoxanthin,[reduced NADPH---hemoprotein reductase]:oxygen oxidoreductase (3-hydroxylating), EC 1.14.14.158
   O2, oxygen + H+, proton + [Reduced NADPH---hemoprotein reductase] + Zeinoxanthin <=> H2O, water + [Oxidized NADPH---hemoprotein reductase] + Lutein  (chloroplast)

5. echinenone,reduced ferredoxin [iron-sulfur] cluster:oxygen 3-oxidoreductase, EC 1.14.15.24
   O2, oxygen + 2 H+, proton + 2 Reduced ferredoxin + Echinenone <=> H2O, water + 2 Oxidized ferredoxin + 3'-Hydroxyechinenone  (chloroplast)
   Genes: lcl_JACBKZ010000001.1_prot_KAF5960029.1_1113

6. echinenone,reduced ferredoxin [iron-sulfur] cluster:oxygen 3-oxidoreductase, EC 1.14.15.24
   O2, oxygen + 2 H+, proton + 2 Reduced ferredoxin + Echinenone <=> H2O, water + 2 Oxidized ferredoxin + 3-Hydroxyechinenone  (chloroplast)
   Genes: lcl_JACBKZ010000001.1_prot_KAF5960029.1_1113

7. 3'-hydroxyechinenone,reduced ferredoxin [iron-sulfur] cluster:oxygen 3-oxidoreductase, EC 1.14.15.24
   O2, oxygen + 2 H+, proton + 2 Reduced ferredoxin + 3'-Hydroxyechinenone <=> H2O, water + 2 Oxidized ferredoxin + Adonixanthin  (chloroplast)
   Genes: lcl_JACBKZ010000001.1_prot_KAF5960029.1_1113

8. 3-hydroxyechinenone,reduced ferredoxin [iron-sulfur] cluster:oxygen 3-oxidoreductase, EC 1.14.15.24
   O2, oxygen + 2 H+, proton + 2 Reduced ferredoxin + 3-Hydroxyechinenone <=> H2O, water + 2 Oxidized ferredoxin + Adonixanthin  (chloroplast)
   Genes: lcl_JACBKZ010000001.1_prot_KAF5960029.1_1113

9. alpha-cryptoxanthin,reduced ferredoxin [iron-sulfur] cluster:oxygen 3-oxidoreductase, EC 1.14.15.24
   O2, oxygen + 2 H+, proton + 2 Reduced ferredoxin + alpha-Cryptoxanthin <=> H2O, water + 2 Oxidized ferredoxin + Lutein  (chloroplast)
   Genes: lcl_JACBKZ010000001.1_prot_KAF5960029.1_1113

10. rxn04770
   O2, oxygen + 2 alpha-Zeacarotene <=> 2 H2O, water + 2 delta-Carotene  (chloroplast)
   Note: GPR unknown but connects the carotenoid metabolism

11. carotenoid beta-end group lyase (decyclizing); 5.5.1.19
   delta-Carotene => alpha-Carotene  (chloroplast)
   Genes: lcl_JACBKZ010000010.1_prot_KAF5941172.1_1390

12. carotenoid psi-end group lyase (decyclizing); 5.5.1.18
   delta-Carotene <=> epsilon-Carotene  (chloroplast)
   Genes: LUT2 [AT5G57030]

13. cytochrome P-450 reductase, EC 1.6.2.4
   Nicotinamide adenine dinucleotide phosphate - reduced + [Oxidized NADPH---hemoprotein reductase] <=> Nicotinamide adenine dinucleotide phosphate + [Reduced NADPH---hemoprotein reductase]  (chloroplast)
   Note: Probably in the ER; noother way to reduce this compound was found

14. beta-carotene,reduced ferredoxin [iron-sulfur] cluster:oxygen 3-oxidoreductase, EC 1.14.15.24
   O2, oxygen + 2 H+, proton + 2 Reduced ferredoxin + beta-Carotene => H2O, water + 2 Oxidized ferredoxin + beta-Cryptoxanthin  (chloroplast)
   Genes: lcl_JACBKZ010000001.1_prot_KAF5960029.1_1113

15. beta-cryptoxanthin,reduced ferredoxin [iron-sulfur] cluster:oxygen 3-oxidoreductase, EC 1.14.15.24
   O2, oxygen + 2 H+, proton + 2 Reduced ferredoxin + beta-Cryptoxanthin => H2O, water + 2 Oxidized ferredoxin + Zeaxanthin  (chloroplast)
   Genes: lcl_JACBKZ010000001.1_prot_KAF5960029.1_1113

16. zeaxanthin,NADH:oxygen oxidoreductase, EC 1.14.15.21
   2 O2, oxygen + 4 H+, proton + 4 Reduced ferredoxin + Zeaxanthin => 2 H2O, water + 4 Oxidized ferredoxin + Violaxanthin  (chloroplast)

17. beta-carotene,reduced ferredoxin [iron-sulfur] cluster:oxygen 3-oxidoreductase, EC 1.14.15.24
   2 O2, oxygen + 4 H+, proton + 4 Reduced ferredoxin + beta-Carotene => 2 H2O, water + 4 Oxidized ferredoxin + Zeaxanthin  (chloroplast)
   Genes: lcl_JACBKZ010000001.1_prot_KAF5960029.1_1113

18. 15-cis-phytoene:acceptor oxidoreductase, EC 1.3.5.5, 1.3.99.30
   Nicotinamide adenine dinucleotide + all-trans-Phytofluene => Nicotinamide adenine dinucleotide - reduced + H+, proton + all-trans-zeta-Carotene  (chloroplast)
   Genes: lcl_JACBKZ010000006.1_prot_KAF5947778.1_622

19. carotenoid beta-end group lyase (decyclizing), EC 5.5.1.19
   Lycopene => gamma-carotene  (chloroplast)
   Genes: lcl_JACBKZ010000010.1_prot_KAF5941172.1_1390

20. carotenoid beta-end group lyase (decyclizing), EC 5.5.1.19
   gamma-carotene => beta-Carotene  (chloroplast)
   Genes: lcl_JACBKZ010000010.1_prot_KAF5941172.1_1390

21. carotenoid psi-end group lyase (decyclizing); 5.5.1.18
   Lycopene => delta-Carotene  (chloroplast)
   Genes: HYC85_025912

22. geranylgeranyl-diphosphate:geranylgeranyl-diphosphate geranylgeranyltransferase (prephytoene-diphosphate-forming); 2.5.2.32, EC 2.5.1.32, 2.5.1.148
   2 Geranylgeranyl_diphosphate <=> Diphosphate, Pyrophosphate + Prephytoene diphosphate  (chloroplast)

23. prephytoene diphosphate:geranylgeranyl-diphosphate geranylgeranyltransferase; 2.5.2.32, EC 2.5.1.32
   Prephytoene diphosphate <=> Diphosphate, Pyrophosphate + 15-cis-Phytoene  (chloroplast)
   Genes: PSY [AT5G17230]

24. 15-cis-phytoene:plastoquinone oxidoreductase, EC 1.3.5.5
   15-cis-Phytoene + 2 Plastoquinone-9 => 2 Plastoquinol-9 + 9,15,9'-tricis-zeta-Carotene  (chloroplast)
   Genes: HYC85_013735 or lcl_JACBKZ010000006.1_prot_KAF5947778.1_622

25. 9,15,9'-tricis-zeta-carotene cis-trans-isomerase, EC 5.2.1.12
   9,15,9'-tricis-zeta-Carotene <=> 9,9'-dicis-zeta-Carotene  (chloroplast)
   Genes: Z-ISO [At1g10830]

26. 9,9'-dicis-zeta-carotene:quinone oxidoreductase, EC 1.3.5.6
   Quinone + 9,9'-dicis-zeta-Carotene <=> Hydroquinone + 7,9,9'-tricis-Neurosporene  (chloroplast)
   Genes: HYC85_010295

27. 7,9,9'-tricis-neurosporene:quinone oxidoreductase, EC 1.3.5.6
   Quinone + 7,9,9'-tricis-Neurosporene <=> Hydroquinone + 7,9,7',9'-tetracis-Lycopene  (chloroplast)
   Genes: HYC85_010295

28. 15-cis-phytoene:plastoquinone oxidoreductase, EC 1.3.5.5
   15-cis-Phytoene + Plastoquinone-9 => Plastoquinol-9 + 15,9'-dicis-Phytofluene  (chloroplast)
   Genes: HYC85_013735 or lcl_JACBKZ010000006.1_prot_KAF5947778.1_622

29. 15,9'-dicis-phytofluene:plastoquinone oxidoreductase, EC 1.3.5.5
   Plastoquinone-9 + 15,9'-dicis-Phytofluene => Plastoquinol-9 + 9,15,9'-tricis-zeta-Carotene  (chloroplast)
   Genes: HYC85_013735 or lcl_JACBKZ010000006.1_prot_KAF5947778.1_622

30. carotenoid psi-end group lyase (decyclizing); 5.5.1.18
   all-trans-Neurosporene <=> alpha-Zeacarotene  (chloroplast)
   Genes: LUT2 [AT5G57030]

31. carotenoid beta-end group lyase (decyclizing); 5.5.1.19
   all-trans-Neurosporene <=> beta-Zeacarotene  (chloroplast)
   Genes: LYC [AT3G10230]

32. carotenoid beta-end group lyase (decyclizing); 5.5.1.19
   beta-Zeacarotene <=> 7,8-Dihydro-beta-carotene  (chloroplast)
   Genes: LYC [AT3G10230]

Genes: lcl_JACBKZ010000010.1_prot_KAF5941172.1_1390, HYC85_013735, lcl_JACBKZ010000006.1_prot_KAF5947778.1_622, lcl_JACBKZ010000001.1_prot_KAF5960029.1_1113, HYC85_010295, HYC85_025912, LUT2, LYC, Z-ISO, PSY

Subsystem: Carotenoid metabolism